Model Exported from COBRA Toolbox (emilpaulitz/PCM): Glycine, serine and threonine metabolism
Organism: an organism or community that the file does not name
51 reactions and 24 genes.

1. ATP:L-aspartate 4-phosphotransferase (R00480_EXP_1), EC 2.7.2.4
   Adenosine 5-triphosphate + Aspartate + 69.165 prot_G00362 → Adenosine 5-diphosphate + Aspartyl-4-phosphate  (chloroplast)
   Genes: ATTanz_1_1G37820
   Rhea 23776, 23777; KEGG R00480; MetaNetX MNXR96085

2. L-Aspartate-4-semialdehyde:NADP+ oxidoreductase (phosphorylating) (reversible) (R02291_REV), EC 1.2.1.11
   NADPH + H+, proton + Aspartyl-4-phosphate + 0.447034 prot_standard → NADP+ + Orthophosphate + Aspartate 4-semialdehyde  (chloroplast)
   Rhea 24284, 24285; KEGG R02291; MetaNetX MNXR96039

3. L-Homoserine:NAD+ oxidoreductase (reversible) (R01773_REV_EXP_1), EC 1.1.1.3
   NADH + H+, proton + Aspartate 4-semialdehyde + 0.155816 prot_G00362 → Homoserine + NAD+  (chloroplast)
   Genes: ATTanz_1_1G37820
   Rhea 15757, 15758; KEGG R01773; MetaNetX MNXR100735

4. H-Ser kinase (HSerK_h), EC 2.7.1.39
   Adenosine 5-triphosphate + Homoserine + 0.216762 prot_G00448 → Adenosine 5-diphosphate + H+, proton + O-Phosphohomoserine  (chloroplast)
   Genes: ATTanz_1_2G17570
   Rhea 13985, 13986; KEGG R01771; MetaNetX MNXR100737

5. L-serine:pyruvate aminotransferase (R00585), EC 2.6.1.51
   Pyruvate + H+, proton + Serine + 0.447034 prot_standard → L-Alanine + Hydroxypyruvate  (chloroplast)
   Rhea 22852, 22853; KEGG R00585; MetaNetX MNXR104504
   Note: Evidence and GPR from Uniprot or BRENDA

6. L-serine:pyruvate aminotransferase (reversible) (R00585_REV), EC 2.6.1.51
   L-Alanine + Hydroxypyruvate + 0.447034 prot_standard → Pyruvate + H+, proton + Serine  (chloroplast)
   Rhea 22852, 22853; KEGG R00585; MetaNetX MNXR104504
   Note: Evidence and GPR from Uniprot or BRENDA

7. 3-Phospho-D-glycerate:NAD+ 2-oxidoreductase (reversible) (R01513_REV_EXP_1), EC 1.1.1.95
   NADH + H+, proton + 3-Phosphohydroxypyruvate + 0.00622726 prot_G00166 → 3-Phosphoglycerate + NAD+  (chloroplast)
   Genes: ATTanz_1_1G26380
   Rhea 12641, 12642; KEGG R01513; MetaNetX MNXR102527

8. 3-Phospho-D-glycerate:NAD+ 2-oxidoreductase (R01513_EXP_1), EC 1.1.1.95
   3-Phosphoglycerate + NAD+ + 0.103971 prot_G00166 → NADH + H+, proton + 3-Phosphohydroxypyruvate  (chloroplast)
   Genes: ATTanz_1_1G26380
   Rhea 12641, 12642; KEGG R01513; MetaNetX MNXR102527

9. 3-Phospho-D-glycerate:NAD+ 2-oxidoreductase (reversible) (R01513_REV_EXP_2), EC 1.1.1.95
   NADH + H+, proton + 3-Phosphohydroxypyruvate + 0.00581019 prot_G00742 → 3-Phosphoglycerate + NAD+  (chloroplast)
   Genes: ATTanz_1_3G28670
   Rhea 12641, 12642; KEGG R01513; MetaNetX MNXR102527

10. 3-Phospho-D-glycerate:NAD+ 2-oxidoreductase (R01513_EXP_2), EC 1.1.1.95
   3-Phosphoglycerate + NAD+ + 0.0970074 prot_G00742 → NADH + H+, proton + 3-Phosphohydroxypyruvate  (chloroplast)
   Genes: ATTanz_1_3G28670
   Rhea 12641, 12642; KEGG R01513; MetaNetX MNXR102527

11. 3-Phospho-D-glycerate:NAD+ 2-oxidoreductase (reversible) (R01513_REV_EXP_3), EC 1.1.1.95
   NADH + H+, proton + 3-Phosphohydroxypyruvate + 0.00591697 prot_G00970 → 3-Phosphoglycerate + NAD+  (chloroplast)
   Genes: ATTanz_1_4G41360
   Rhea 12641, 12642; KEGG R01513; MetaNetX MNXR102527

12. 3-Phospho-D-glycerate:NAD+ 2-oxidoreductase (R01513_EXP_3), EC 1.1.1.95
   3-Phosphoglycerate + NAD+ + 0.0987901 prot_G00970 → NADH + H+, proton + 3-Phosphohydroxypyruvate  (chloroplast)
   Genes: ATTanz_1_4G41360
   Rhea 12641, 12642; KEGG R01513; MetaNetX MNXR102527

13. L-Homoserine:NAD+ oxidoreductase (reversible) (R01773_REV_EXP_2), EC 1.1.1.3
   NADH + H+, proton + Aspartate 4-semialdehyde + 0.157261 prot_G00982 → Homoserine + NAD+  (chloroplast)
   Genes: ATTanz_1_4G27060
   Rhea 15757, 15758; KEGG R01773; MetaNetX MNXR100735

14. L-Homoserine:NAD+ oxidoreductase (R01773_EXP_1), EC 1.1.1.3
   Homoserine + NAD+ + 0.155816 prot_G00362 → NADH + H+, proton + Aspartate 4-semialdehyde  (chloroplast)
   Genes: ATTanz_1_1G37820
   Rhea 15757, 15758; KEGG R01773; MetaNetX MNXR100735

15. L-homoserine:NADP+ oxidoreductase (reversible) (R01775_REV_EXP_1), EC 1.1.1.3
   NADPH + H+, proton + Aspartate 4-semialdehyde + 0.155816 prot_G00362 → NADP+ + Homoserine  (chloroplast)
   Genes: ATTanz_1_1G37820
   Rhea 15761, 15762; KEGG R01775; MetaNetX MNXR100734

16. L-Homoserine:NAD+ oxidoreductase (R01773_EXP_2), EC 1.1.1.3
   Homoserine + NAD+ + 0.157261 prot_G00982 → NADH + H+, proton + Aspartate 4-semialdehyde  (chloroplast)
   Genes: ATTanz_1_4G27060
   Rhea 15757, 15758; KEGG R01773; MetaNetX MNXR100735

17. L-homoserine:NADP+ oxidoreductase (reversible) (R01775_REV_EXP_2), EC 1.1.1.3
   NADPH + H+, proton + Aspartate 4-semialdehyde + 0.157261 prot_G00982 → NADP+ + Homoserine  (chloroplast)
   Genes: ATTanz_1_4G27060
   Rhea 15761, 15762; KEGG R01775; MetaNetX MNXR100734

18. L-homoserine:NADP+ oxidoreductase (R01775_EXP_1), EC 1.1.1.3
   NADP+ + Homoserine + 0.155816 prot_G00362 → NADPH + H+, proton + Aspartate 4-semialdehyde  (chloroplast)
   Genes: ATTanz_1_1G37820
   Rhea 15761, 15762; KEGG R01775; MetaNetX MNXR100734

19. p-cumic alcohol:NAD+ oxidoreductase (reversible) (R02565_REV), EC 1.2.1.8
   NADH + 2 H+, proton + Betaine + 3.55765 prot_Q9S795 → H2O, water + Betaine aldehyde + NAD+  (chloroplast)
   Genes: At1g74920
   Rhea 15305, 15306; KEGG R02565; MetaNetX MNXR96237
   Note: Imported from aragem model, gpr from Uniprot

20. L-serine hydro-lyase (adding homocysteine; L-cystathionine-forming) (reversible) (R01290_REV), EC 4.2.1.22
   H2O, water + Cystathionine + 0.447034 prot_standard → Homocysteine + Serine  (chloroplast)
   Rhea 10112, 10113; KEGG R01290; MetaNetX MNXR97019
   Note: Evidence and GPR from Uniprot or BRENDA

21. L-serine hydro-lyase (adding homocysteine; L-cystathionine-forming) (R01290), EC 4.2.1.22
   Homocysteine + Serine + 0.447034 prot_standard → H2O, water + Cystathionine  (chloroplast)
   Rhea 10112, 10113; KEGG R01290; MetaNetX MNXR97019
   Note: Evidence and GPR from Uniprot or BRENDA

22. O-phospho-L-homoserine phosphate-lyase (adding water;L-threonine-forming) (R01466_EXP_1), EC 4.2.3.1
   H2O, water + O-Phosphohomoserine + 3.77722 prot_G00138 → Orthophosphate + L-Threonine  (chloroplast)
   Genes: ATTanz_1_1G64710
   Rhea 10840, 10841; KEGG R01466; MetaNetX MNXR104846

23. L-threonine acetaldehyde-lyase (glycine-forming) (R00751), EC 4.1.2.48, 4.1.2.5
   L-Threonine + 0.447034 prot_standard → Glycine + Acetaldehyde  (chloroplast)
   Rhea 19625, 19626; KEGG R00751; MetaNetX MNXR104833
   Note: Evidence and GPR from Uniprot or BRENDA

24. L-threonine acetaldehyde-lyase (glycine-forming) (reversible) (R00751_REV), EC 4.1.2.48, 4.1.2.5
   Glycine + Acetaldehyde + 0.447034 prot_standard → L-Threonine  (chloroplast)
   Rhea 19625, 19626; KEGG R00751; MetaNetX MNXR104833
   Note: Evidence and GPR from Uniprot or BRENDA

25. L-threonine ammonia-lyase (2-oxobutanoate-forming) (R00996), EC 4.3.1.19
   L-Threonine + 0.00838433 prot_G00943 → 2-Oxobutanoate + Ammonia  (chloroplast)
   Genes: ATTanz_1_3G18830
   Rhea 22108, 22109; KEGG R00996; MetaNetX MNXR104714

26. O-phospho-L-homoserine phosphate-lyase (adding water;L-threonine-forming) (R01466_EXP_2), EC 4.2.3.1
   H2O, water + O-Phosphohomoserine + 3.83048 prot_G00973 → Orthophosphate + L-Threonine  (chloroplast)
   Genes: ATTanz_1_4G37030
   Rhea 10840, 10841; KEGG R01466; MetaNetX MNXR104846

27. p-cumic alcohol:NAD+ oxidoreductase (R02565), EC 1.2.1.8
   H2O, water + Betaine aldehyde + NAD+ + 4.5 prot_Q9S795 → NADH + 2 H+, proton + Betaine  (chloroplast)
   Genes: At1g74920
   Rhea 15305, 15306; KEGG R02565; MetaNetX MNXR96237
   Note: Imported from aragem model, gpr from Uniprot

28. choline,reduced-ferredoxin:oxygen oxidoreductase (R07409), EC 1.14.15.7
   O2, oxygen + 2 H+, proton + Choline + 2 Reduced ferredoxin + 10158.4 prot_Q9SZR0 → 2 H2O, water + 2 Oxidized ferredoxin + Betaine aldehyde  (chloroplast)
   Genes: At4g29890
   KEGG R07409; MetaNetX MNXR111055
   Note: Imported from aragem model, gpr from Uniprot

29. p-cumic alcohol:NADP+ oxidoreductase (R02566), EC 1.2.1.8
   H2O, water + NADP+ + Betaine aldehyde + 4.5 prot_Q9S795 → NADPH + 2 H+, proton + Betaine  (chloroplast)
   Genes: At1g74920
   Rhea 30067, 30068; KEGG R02566; MetaNetX MNXR96238
   Note: Imported from aragem model, gpr from Uniprot

30. L-serine ammonia-lyase (R00220), EC 4.3.1.19, 4.3.1.17
   Serine + 0.00838433 prot_G00943 → Pyruvate + Ammonia  (chloroplast)
   Genes: ATTanz_1_3G18830
   Rhea 19169, 19170; KEGG R00220; MetaNetX MNXR146410

31. L-serine hydro-lyase [adding 1-C-(indol-3-yl)glycerol 3-phosphate; L-tryptophan and glyceraldehyde-3-phosphate-forming] (R02722_EXP_1), EC 4.2.1.20
   Indoleglycerol phosphate + Serine + 127.782 prot_G00869 + 199.819 prot_G01029 → H2O, water + L-Tryptophan + 2 H+, proton + Glyceraldehyde 3-phosphate  (chloroplast)
   Genes: ATTanz_1_3G50300 and ATTanz_1_4G34190
   Rhea 10532, 10533; KEGG R02722; MetaNetX MNXR146414

32. L-serine hydro-lyase [adding 1-C-(indol-3-yl)glycerol 3-phosphate; L-tryptophan and glyceraldehyde-3-phosphate-forming] (R02722_EXP_2), EC 4.2.1.20
   Indoleglycerol phosphate + Serine + 127.782 prot_G00869 + 199.819 prot_G01043 → H2O, water + L-Tryptophan + 2 H+, proton + Glyceraldehyde 3-phosphate  (chloroplast)
   Genes: ATTanz_1_3G50300 and ATTanz_1_4G34220
   Rhea 10532, 10533; KEGG R02722; MetaNetX MNXR146414

33. L-serine hydro-lyase [adding 1-C-(indol-3-yl)glycerol 3-phosphate; L-tryptophan and glyceraldehyde-3-phosphate-forming] (R02722_EXP_3), EC 4.2.1.20
   Indoleglycerol phosphate + Serine + 127.782 prot_G00869 + 403.861 prot_G01194 → H2O, water + L-Tryptophan + 2 H+, proton + Glyceraldehyde 3-phosphate  (chloroplast)
   Genes: ATTanz_1_3G50300 and ATTanz_1_4G34280
   Rhea 10532, 10533; KEGG R02722; MetaNetX MNXR146414

34. L-serine hydro-lyase [adding 1-C-(indol-3-yl)glycerol 3-phosphate; L-tryptophan and glyceraldehyde-3-phosphate-forming] (R02722_EXP_4), EC 4.2.1.20
   Indoleglycerol phosphate + Serine + 127.782 prot_G00869 + 400.676 prot_G01139 → H2O, water + L-Tryptophan + 2 H+, proton + Glyceraldehyde 3-phosphate  (chloroplast)
   Genes: ATTanz_1_3G50300 and ATTanz_1_4G34300
   Rhea 10532, 10533; KEGG R02722; MetaNetX MNXR146414

35. L-serine hydro-lyase [adding 1-C-(indol-3-yl)glycerol 3-phosphate; L-tryptophan and glyceraldehyde-3-phosphate-forming] (R02722_EXP_5), EC 4.2.1.20
   Indoleglycerol phosphate + Serine + 127.782 prot_G00869 + 196.417 prot_G01518 → H2O, water + L-Tryptophan + 2 H+, proton + Glyceraldehyde 3-phosphate  (chloroplast)
   Genes: ATTanz_1_3G50300 and ATTanz_1_5G54510
   Rhea 10532, 10533; KEGG R02722; MetaNetX MNXR146414

36. L-Aspartate-4-semialdehyde:NADP+ oxidoreductase (phosphorylating) (R02291), EC 1.2.1.11
   NADP+ + Orthophosphate + Aspartate 4-semialdehyde + 0.447034 prot_standard → NADPH + H+, proton + Aspartyl-4-phosphate  (chloroplast)
   Rhea 24284, 24285; KEGG R02291; MetaNetX MNXR96039

37. L-homoserine:NADP+ oxidoreductase (R01775_EXP_2), EC 1.1.1.3
   NADP+ + Homoserine + 0.157261 prot_G00982 → NADPH + H+, proton + Aspartate 4-semialdehyde  (chloroplast)
   Genes: ATTanz_1_4G27060
   Rhea 15761, 15762; KEGG R01775; MetaNetX MNXR100734

38. 3-Phosphoserine:2-oxoglutarate aminotransferase (reversible) (R04173_REV_EXP_1), EC 2.6.1.52
   Glutamate + 3-Phosphohydroxypyruvate + 0.746573 prot_G00534 → alpha-Ketoglutarate, 2-Oxoglutarate + O-Phosphoserine  (chloroplast)
   Genes: ATTanz_1_2G17910
   Rhea 14329, 14330; KEGG R04173; MetaNetX MNXR162393

39. 3-Phosphoserine:2-oxoglutarate aminotransferase (R04173_EXP_1), EC 2.6.1.52
   alpha-Ketoglutarate, 2-Oxoglutarate + O-Phosphoserine + 0.746573 prot_G00534 → Glutamate + 3-Phosphohydroxypyruvate  (chloroplast)
   Genes: ATTanz_1_2G17910
   Rhea 14329, 14330; KEGG R04173; MetaNetX MNXR162393

40. 3-Phosphoserine:2-oxoglutarate aminotransferase (reversible) (R04173_REV_EXP_2), EC 2.6.1.52
   Glutamate + 3-Phosphohydroxypyruvate + 0.757722 prot_G01038 → alpha-Ketoglutarate, 2-Oxoglutarate + O-Phosphoserine  (chloroplast)
   Genes: ATTanz_1_4G42750
   Rhea 14329, 14330; KEGG R04173; MetaNetX MNXR162393

41. 3-Phosphoserine:2-oxoglutarate aminotransferase (R04173_EXP_2), EC 2.6.1.52
   alpha-Ketoglutarate, 2-Oxoglutarate + O-Phosphoserine + 0.757722 prot_G01038 → Glutamate + 3-Phosphohydroxypyruvate  (chloroplast)
   Genes: ATTanz_1_4G42750
   Rhea 14329, 14330; KEGG R04173; MetaNetX MNXR162393

42. D-phosphoglycerate 2,3-phosphomutase (reversible) (R01518_REV_EXP_1), EC 5.4.2.11, 5.4.2.12
   3-Phosphoglycerate + 0.0163868 prot_G00140 → 2-Phosphoglycerate  (chloroplast)
   Genes: ATTanz_1_1G30420
   Rhea 15901, 15902; KEGG R01518; MetaNetX MNXR102547

43. D-phosphoglycerate 2,3-phosphomutase (R01518_EXP_1), EC 5.4.2.11, 5.4.2.12
   2-Phosphoglycerate + 0.00271406 prot_G00140 → 3-Phosphoglycerate  (chloroplast)
   Genes: ATTanz_1_1G30420
   Rhea 15901, 15902; KEGG R01518; MetaNetX MNXR102547

44. D-phosphoglycerate 2,3-phosphomutase (reversible) (R01518_REV_EXP_2), EC 5.4.2.11, 5.4.2.12
   3-Phosphoglycerate + 0.016358 prot_G00324 → 2-Phosphoglycerate  (chloroplast)
   Genes: ATTanz_1_1G69650
   Rhea 15901, 15902; KEGG R01518; MetaNetX MNXR102547

45. D-phosphoglycerate 2,3-phosphomutase (R01518_EXP_2), EC 5.4.2.11, 5.4.2.12
   2-Phosphoglycerate + 0.00270929 prot_G00324 → 3-Phosphoglycerate  (chloroplast)
   Genes: ATTanz_1_1G69650
   Rhea 15901, 15902; KEGG R01518; MetaNetX MNXR102547

46. D-glycerate:NAD+ 2-oxidoreductase (R01388), EC 1.1.1.26, 1.1.1.29, 1.1.1.81
   NADH + Hydroxypyruvate + 0.447034 prot_standard → Glycerate + NAD+  (chloroplast)
   Rhea 17905, 17906; KEGG R01388; MetaNetX MNXR100325
   Note: Imported from aragem model, gpr from Uniprot

47. D-glycerate:NADP+ 2-oxidoreductase (R01392), EC 1.1.1.79, 1.1.1.81
   NADPH + Hydroxypyruvate + 0.161457 prot_F4I907 → NADP+ + Glycerate  (chloroplast)
   Genes: At1g17650
   Rhea 18657, 18658; KEGG R01392; MetaNetX MNXR100336
   Note: Imported from aragem model, gpr from Uniprot

48. ATP:L-aspartate 4-phosphotransferase (R00480_EXP_2), EC 2.7.2.4
   Adenosine 5-triphosphate + Aspartate + 42.631 prot_G00842 → Adenosine 5-diphosphate + Aspartyl-4-phosphate  (chloroplast)
   Genes: ATTanz_1_3G11080
   Rhea 23776, 23777; KEGG R00480; MetaNetX MNXR96085

49. ATP:L-aspartate 4-phosphotransferase (R00480_EXP_3), EC 2.7.2.4
   Adenosine 5-triphosphate + Aspartate + 69.8065 prot_G00982 → Adenosine 5-diphosphate + Aspartyl-4-phosphate  (chloroplast)
   Genes: ATTanz_1_4G27060
   Rhea 23776, 23777; KEGG R00480; MetaNetX MNXR96085

50. ATP:L-aspartate 4-phosphotransferase (R00480_EXP_4), EC 2.7.2.4
   Adenosine 5-triphosphate + Aspartate + 43.3834 prot_G01564 → Adenosine 5-diphosphate + Aspartyl-4-phosphate  (chloroplast)
   Genes: ATTanz_1_5G21050
   Rhea 23776, 23777; KEGG R00480; MetaNetX MNXR96085

51. choline dehydrogenase (R08557), EC 1.1.1.1
   Choline + NAD+ + 0.447034 prot_standard → NADH + H+, proton + Betaine aldehyde  (chloroplast)
   Rhea 33051, 33052; KEGG R08557; MetaNetX MNXR96697
   Note: Imported from aragem model, gpr from Uniprot